Pathway: Mycolic acid biosynthesis - Wolbachia endosymbiont of Wiebesia pumilae
KEGG pathway wew00074
Organism: Wolbachia endosymbiont of Wiebesia pumilae (Prokaryotes > Bacteria > Alphaproteobacteria > Wolbachia)
Derived from the reference map by orthology, which does not show that the pathway is active here.
Only part of this genome's gene assignments is listed here.
Class: Metabolism > Lipid metabolism

Reactions:
* Malonyl-CoA + Acyl-carrier protein => Malonyl-[acyl-carrier protein]. Malonyl-CoA + Acyl-carrier protein <=> CoA + Malonyl-[acyl-carrier protein] (R01626, EC 2.3.1.39). Catalysed by [acyl-carrier-protein] S-malonyltransferase: fabD (HUB92_05090).
* Apo-[acyl-carrier protein] => Acyl-carrier protein. CoA + Apo-[acyl-carrier protein] <=> Adenosine 3',5'-bisphosphate + Acyl-carrier protein (R01625, EC 2.7.8.7). Catalysed by holo-[acyl-carrier protein] synthase: HUB92_05370.
